2-Oxocarboxylic acid metabolism - Pseudomonas putida DOT-T1E
KEGG pathway ppx01210
Organism: Pseudomonas putida DOT-T1E (Prokaryotes > Bacteria > other Gammaproteobacteria > Pseudomonas)
The steps and any description are KEGG's general ones. This genome's genes are matched to them by orthology.
Class: Pathway map

[Valine/isoleucine biosynthesis, pyruvate => valine / 2-oxobutanoate => isoleucine (module M00019, complete in this genome)]
1) Pyruvate => (S)-2-Acetolactate. (S)-2-Acetolactate + CO2 <=> 2 Pyruvate (R00226, EC 2.2.1.6). Catalysed by acetolactate synthase I/II/III large subunit: ilvB (T1E_0251), ilvI (T1E_2130), ilvG (T1E_4866), T1E_5412; acetolactate synthase I/III small subunit: ilvH (T1E_2131).
2) (S)-2-Acetolactate <=> 3-Hydroxy-3-methyl-2-oxobutanoic acid (R05071, EC 1.1.1.86). Catalysed by ketol-acid reductoisomerase: ilvC (T1E_2132).
3) 3-Hydroxy-3-methyl-2-oxobutanoic acid => (R)-2,3-Dihydroxy-3-methylbutanoate. (R)-2,3-Dihydroxy-3-methylbutanoate + NADP+ <=> 3-Hydroxy-3-methyl-2-oxobutanoic acid + NADPH + H+ (R04440, EC 1.1.1.86). Catalysed by ketol-acid reductoisomerase: ilvC.
  Alternative to steps 2-3: (S)-2-Acetolactate => (R)-2,3-Dihydroxy-3-methylbutanoate. (R)-2,3-Dihydroxy-3-methylbutanoate + NADP+ <=> (S)-2-Acetolactate + NADPH + H+ (R04439, EC 1.1.1.86). Catalysed by ketol-acid reductoisomerase: ilvC.
4) (R)-2,3-Dihydroxy-3-methylbutanoate => 3-Methyl-2-oxobutanoic acid. (R)-2,3-Dihydroxy-3-methylbutanoate <=> 3-Methyl-2-oxobutanoic acid + H2O (R04441, EC 4.2.1.9). Catalysed by dihydroxy-acid dehydratase: ilvD (T1E_4689).
5) 3-Methyl-2-oxobutanoic acid <=> L-Valine. L-Valine + 2-Oxoglutarate <=> 3-Methyl-2-oxobutanoic acid + L-Glutamate (R01214, EC 2.6.1.42). Catalysed by branched-chain amino acid aminotransferase: ilvE (T1E_1708).
6) New starting compound: 2-Oxobutanoate => (S)-2-Aceto-2-hydroxybutanoate. Pyruvate + 2-Oxobutanoate <=> (S)-2-Aceto-2-hydroxybutanoate + CO2 (R08648, EC 2.2.1.6). Catalysed by acetolactate synthase I/II/III large subunit: ilvB, ilvI, ilvG, T1E_5412; acetolactate synthase I/III small subunit: ilvH.
7) (S)-2-Aceto-2-hydroxybutanoate <=> (R)-3-Hydroxy-3-methyl-2-oxopentanoate (R05069, EC 1.1.1.86). Catalysed by ketol-acid reductoisomerase: ilvC.
8) (R)-3-Hydroxy-3-methyl-2-oxopentanoate => (R)-2,3-Dihydroxy-3-methylpentanoate. (R)-2,3-Dihydroxy-3-methylpentanoate + NADP+ <=> (R)-3-Hydroxy-3-methyl-2-oxopentanoate + NADPH + H+ (R05068, EC 1.1.1.86). Catalysed by ketol-acid reductoisomerase: ilvC.
9) (R)-2,3-Dihydroxy-3-methylpentanoate => (S)-3-Methyl-2-oxopentanoic acid. (R)-2,3-Dihydroxy-3-methylpentanoate <=> (S)-3-Methyl-2-oxopentanoic acid + H2O (R05070, EC 4.2.1.9). Catalysed by dihydroxy-acid dehydratase: ilvD.
10) (S)-3-Methyl-2-oxopentanoic acid <=> L-Isoleucine. L-Isoleucine + 2-Oxoglutarate <=> (S)-3-Methyl-2-oxopentanoic acid + L-Glutamate (R02199, EC 2.6.1.42). Catalysed by branched-chain amino acid aminotransferase: ilvE.

[Citrate cycle, first carbon oxidation, oxaloacetate => 2-oxoglutarate (module M00010, complete in this genome)]
1) Oxaloacetate + Acetyl-CoA => Citrate. Citrate + CoA <=> Acetyl-CoA + H2O + Oxaloacetate (R00351, EC 2.3.3.1, 2.3.3.5). Catalysed by citrate synthase: gltA (T1E_0434); 2-methylcitrate synthase: prpC (T1E_5347).
2) Citrate => Isocitrate. Citrate <=> cis-Aconitate + H2O (R01325, EC 4.2.1.3). Catalysed by aconitate hydratase: acnA (T1E_5164); aconitate hydratase 2 / 2-methylisocitrate dehydratase: acnB (T1E_5343). Then: Isocitrate <=> cis-Aconitate + H2O (R01900, EC 4.2.1.3). Catalysed by aconitate hydratase: acnA; aconitate hydratase 2 / 2-methylisocitrate dehydratase: acnB. Alternatively: Citrate <=> Isocitrate (R01324, EC 4.2.1.3). Catalysed by aconitate hydratase: acnA; aconitate hydratase 2 / 2-methylisocitrate dehydratase: acnB.
3) Isocitrate => 2-Oxoglutarate. Isocitrate + NADP+ <=> Oxalosuccinate + NADPH + H+ (R01899, EC 1.1.1.42). Catalysed by isocitrate dehydrogenase: icd (T1E_0537), T1E_0538. Then: Oxalosuccinate <=> 2-Oxoglutarate + CO2 (R00268, EC 1.1.1.42). Catalysed by isocitrate dehydrogenase: icd, T1E_0538. Alternatively: Isocitrate + NADP+ <=> 2-Oxoglutarate + CO2 + NADPH + H+ (R00267, EC 1.1.1.42). Catalysed by isocitrate dehydrogenase: icd, T1E_0538.

[Ornithine biosynthesis, glutamate => ornithine (module M00028, complete in this genome)]
1) L-Glutamate => N-Acetyl-L-glutamate. Acetyl-CoA + L-Glutamate <=> CoA + N-Acetyl-L-glutamate (R00259, EC 2.3.1.1). Catalysed by glutamate N-acetyltransferase / amino-acid N-acetyltransferase: argJ (T1E_4365); amino-acid N-acetyltransferase: argA (T1E_4442).
2) N-Acetyl-L-glutamate => N-Acetyl-L-glutamate 5-phosphate. ATP + N-Acetyl-L-glutamate <=> ADP + N-Acetyl-L-glutamate 5-phosphate (R02649, EC 2.7.2.8). Catalysed by acetylglutamate kinase: argB (T1E_4705).
3) N-Acetyl-L-glutamate 5-phosphate => N-Acetyl-L-glutamate 5-semialdehyde. N-Acetyl-L-glutamate 5-semialdehyde + Orthophosphate + NADP+ <=> N-Acetyl-L-glutamate 5-phosphate + NADPH + H+ (R03443, EC 1.2.1.38). Catalysed by N-acetyl-gamma-glutamyl-phosphate reductase: argC (T1E_1793), T1E_5233.
4) N-Acetyl-L-glutamate 5-semialdehyde => N-Acetylornithine. N-Acetylornithine + 2-Oxoglutarate <=> N-Acetyl-L-glutamate 5-semialdehyde + L-Glutamate (R02283, EC 2.6.1.11). Catalysed by acetylornithine/N-succinyldiaminopimelate aminotransferase: argD (T1E_2180).
5) N-Acetylornithine => L-Ornithine. N-Acetylornithine + H2O <=> Acetate + L-Ornithine (R00669, EC 3.5.1.16). Catalysed by acetylornithine deacetylase: T1E_2293, T1E_4441. Alternatively: N-Acetylornithine + L-Glutamate <=> L-Ornithine + N-Acetyl-L-glutamate (R02282, EC 2.3.1.35). Catalysed by glutamate N-acetyltransferase / amino-acid N-acetyltransferase: argJ.

[Leucine biosynthesis, 2-oxoisovalerate => 2-oxoisocaproate (module M00432, complete in this genome)]
1) 3-Methyl-2-oxobutanoic acid + Acetyl-CoA => alpha-Isopropylmalate. alpha-Isopropylmalate + CoA <=> Acetyl-CoA + 3-Methyl-2-oxobutanoic acid + H2O (R01213, EC 2.3.3.13). Catalysed by 2-isopropylmalate synthase: T1E_1026, T1E_2002.
2) alpha-Isopropylmalate => (2R,3S)-3-Isopropylmalate. alpha-Isopropylmalate <=> 2-Isopropylmaleate + H2O (R03968, EC 4.2.1.33). Catalysed by 3-isopropylmalate/(R)-2-methylmalate dehydratase large subunit: leuC (T1E_0512); 3-isopropylmalate/(R)-2-methylmalate dehydratase small subunit: leuD (T1E_0513). Then: (2R,3S)-3-Isopropylmalate <=> 2-Isopropylmaleate + H2O (R04001, EC 4.2.1.33). Catalysed by 3-isopropylmalate/(R)-2-methylmalate dehydratase large subunit: leuC; 3-isopropylmalate/(R)-2-methylmalate dehydratase small subunit: leuD.
3) (2R,3S)-3-Isopropylmalate => 4-Methyl-2-oxopentanoate. (2R,3S)-3-Isopropylmalate + NAD+ <=> (2S)-2-Isopropyl-3-oxosuccinate + NADH + H+ (R04426, EC 1.1.1.85). Catalysed by 3-isopropylmalate dehydrogenase: leuB (T1E_0515). Then: 4-Methyl-2-oxopentanoate + CO2 <=> (2S)-2-Isopropyl-3-oxosuccinate (R01652). Non-enzymatic.

[Ectoine biosynthesis, aspartate => ectoine (module M00033, partly present)]
1) L-Aspartate => 4-Phospho-L-aspartate. ATP + L-Aspartate <=> ADP + 4-Phospho-L-aspartate (R00480, EC 2.7.2.4). Catalysed by aspartate kinase: lysC (T1E_2399).
2) 4-Phospho-L-aspartate => L-Aspartate 4-semialdehyde. L-Aspartate 4-semialdehyde + Orthophosphate + NADP+ <=> 4-Phospho-L-aspartate + NADPH + H+ (R02291, EC 1.2.1.11). Catalysed by aspartate-semialdehyde dehydrogenase: asd (T1E_0516).
3) L-Aspartate 4-semialdehyde => L-2,4-Diaminobutanoate. L-Glutamate + L-Aspartate 4-semialdehyde <=> 2-Oxoglutarate + L-2,4-Diaminobutanoate (R06977, EC 2.6.1.76). Catalysed by diaminobutyrate-2-oxoglutarate transaminase: rhbA (T1E_0455).
4) L-2,4-Diaminobutanoate => N(gamma)-Acetyldiaminobutyrate. Reaction R06978. No gene is listed for this step.
5) N(gamma)-Acetyldiaminobutyrate => Ectoine. Reaction R06979. No gene is listed for this step.

[Isoleucine biosynthesis, pyruvate => 2-oxobutanoate (module M00535, partly present)]
1) Pyruvate => (R)-2-Methylmalate. Reaction R07399. No gene is listed for this step.
2) (R)-2-Methylmalate => 2-Methylmaleate. (R)-2-Methylmalate <=> 2-Methylmaleate + H2O (R03896, EC 4.2.1.35). Catalysed by 3-isopropylmalate/(R)-2-methylmalate dehydratase large subunit: leuC; 3-isopropylmalate/(R)-2-methylmalate dehydratase small subunit: leuD.
3) 2-Methylmaleate => D-erythro-3-Methylmalate. 2-Methylmaleate + H2O <=> D-erythro-3-Methylmalate (R03898, EC 4.2.1.35). Catalysed by 3-isopropylmalate/(R)-2-methylmalate dehydratase large subunit: leuC; 3-isopropylmalate/(R)-2-methylmalate dehydratase small subunit: leuD.
4) D-erythro-3-Methylmalate => 2-Oxobutanoate. 2-Oxobutanoate + CO2 + NADH + H+ <=> D-erythro-3-Methylmalate + NAD+ (R00994, EC 1.1.1.85). Catalysed by 3-isopropylmalate dehydrogenase: leuB.

[Further reactions]
  2-Oxoglutarate <=> L-Glutamate. L-Alanine + 2-Oxoglutarate <=> Pyruvate + L-Glutamate (R00258, EC 2.6.1.2). Catalysed by alanine-synthesizing transaminase: yfbQ (T1E_1485).
  Links 2-Oxoglutarate + L-Phenylalanine and L-Glutamate + Phenylpyruvate. L-Phenylalanine + 2-Oxoglutarate <=> Phenylpyruvate + L-Glutamate (R00694, EC 2.6.1.1). Catalysed by aspartate aminotransferase: aatB (T1E_4863).
  Links 2-Oxoglutarate + L-Tyrosine and L-Glutamate + 3-(4-Hydroxyphenyl)pyruvate. L-Tyrosine + 2-Oxoglutarate <=> 3-(4-Hydroxyphenyl)pyruvate + L-Glutamate (R00734, EC 2.6.1.1). Catalysed by aspartate aminotransferase: aatB.
  2-Oxoglutarate => Succinyl-CoA. 2-Oxoglutarate + CoA + NAD+ <=> Succinyl-CoA + CO2 + NADH + H+ (R08549, EC 1.2.1.105). Catalysed by 2-oxoglutarate dehydrogenase E1 component: T1E_0429; dihydrolipoyl dehydrogenase: lpdG (T1E_0427), lpd3 (T1E_3946), lpdV (T1E_5102); 2-oxoglutarate dehydrogenase E2 component (dihydrolipoamide succinyltransferase): sucB (T1E_0428).
  2-Oxoadipate => Glutaryl-CoA. 2-Oxoadipate + CoA + NAD+ <=> Glutaryl-CoA + CO2 + NADH + H+ (R01933, EC 1.2.1.-). Catalysed by dihydrolipoyl dehydrogenase: lpdG, lpd3, lpdV; 2-oxoglutarate dehydrogenase E2 component (dihydrolipoamide succinyltransferase): sucB.
  Pyruvate => Acetyl-CoA. Pyruvate + CoA + NAD+ <=> Acetyl-CoA + CO2 + NADH + H+ (R00209, EC 1.2.1.104). Catalysed by pyruvate dehydrogenase E1 component: aceE (T1E_2648); dihydrolipoyl dehydrogenase: lpdG, lpd3, lpdV; pyruvate dehydrogenase E2 component (dihydrolipoyllysine-residue acetyltransferase): acoC (T1E_1533), T1E_3529.
  3-Methyl-2-oxobutanoic acid => 2-Methylpropanoyl-CoA. 3-Methyl-2-oxobutanoic acid + CoA + NAD+ <=> 2-Methylpropanoyl-CoA + CO2 + NADH + H+ (R01210, EC 1.2.1.25). Catalysed by 2-oxoisovalerate dehydrogenase E1 component subunit alpha: bkdA1 (T1E_5099); 2-oxoisovalerate dehydrogenase E1 component subunit beta: bkdA2 (T1E_5100); dihydrolipoyl dehydrogenase: lpdG, lpd3, lpdV; 2-oxoisovalerate dehydrogenase E2 component (dihydrolipoyl transacylase): bkdB (T1E_5101).
  2-Oxobutanoate <=> (S)-2-Aminobutanoate. (S)-2-Aminobutanoate + 2-Oxoglutarate <=> 2-Oxobutanoate + L-Glutamate (R10991, EC 2.6.1.42). Catalysed by branched-chain amino acid aminotransferase: ilvE.
  (S)-3-Methyl-2-oxopentanoic acid => (S)-2-Methylbutanoyl-CoA. (S)-3-Methyl-2-oxopentanoic acid + CoA + NAD+ <=> (S)-2-Methylbutanoyl-CoA + CO2 + NADH + H+ (R03171, EC 1.2.1.25). Catalysed by 2-oxoisovalerate dehydrogenase E1 component subunit alpha: bkdA1; 2-oxoisovalerate dehydrogenase E1 component subunit beta: bkdA2; dihydrolipoyl dehydrogenase: lpdG, lpd3, lpdV; 2-oxoisovalerate dehydrogenase E2 component (dihydrolipoyl transacylase): bkdB.
  Oxaloacetate <=> L-Aspartate. L-Aspartate + 2-Oxoglutarate <=> Oxaloacetate + L-Glutamate (R00355, EC 2.6.1.1). Catalysed by aspartate aminotransferase: aatB.
  alpha-Isopropylmalate => (2R,3S)-3-Isopropylmalate. (2R,3S)-3-Isopropylmalate <=> alpha-Isopropylmalate (R10170, EC 4.2.1.33). Catalysed by 3-isopropylmalate/(R)-2-methylmalate dehydratase large subunit: leuC; 3-isopropylmalate/(R)-2-methylmalate dehydratase small subunit: leuD.
  (2R,3S)-3-Isopropylmalate => 4-Methyl-2-oxopentanoate. (2R,3S)-3-Isopropylmalate + NAD+ <=> 4-Methyl-2-oxopentanoate + CO2 + NADH + H+ (R10052, EC 1.1.1.85). Catalysed by 3-isopropylmalate dehydrogenase: leuB.
  4-Methyl-2-oxopentanoate <=> L-Leucine. L-Leucine + 2-Oxoglutarate <=> 4-Methyl-2-oxopentanoate + L-Glutamate (R01090, EC 2.6.1.42). Catalysed by branched-chain amino acid aminotransferase: ilvE.
  4-Methyl-2-oxopentanoate => 3-Methylbutanoyl-CoA. 4-Methyl-2-oxopentanoate + CoA + NAD+ <=> 3-Methylbutanoyl-CoA + CO2 + NADH + H+ (R01651, EC 1.2.1.25). Catalysed by 2-oxoisovalerate dehydrogenase E1 component subunit alpha: bkdA1; 2-oxoisovalerate dehydrogenase E1 component subunit beta: bkdA2; dihydrolipoyl dehydrogenase: lpdG, lpd3, lpdV; 2-oxoisovalerate dehydrogenase E2 component (dihydrolipoyl transacylase): bkdB.
  2-(2'-Methylthio)ethylmalic acid <=> 3-(2'-Methylthio)ethylmalic acid (R08620, EC 4.2.1.170). Catalysed by 3-isopropylmalate/(R)-2-methylmalate dehydratase large subunit: leuC.
  Links 2-Oxo-5-methylthiopentanoic acid and Homomethionine. 2-Oxo-5-methylthiopentanoic acid + L-Amino acid <=> Homomethionine + 2-Oxo acid (R08622, EC 2.6.1.-). Catalysed by branched-chain amino acid aminotransferase: ilvE.
  2-(3'-Methylthio)propylmalic acid <=> 3-(3'-Methylthio)propylmalic acid (R08624, EC 4.2.1.170). Catalysed by 3-isopropylmalate/(R)-2-methylmalate dehydratase large subunit: leuC.
  Links 2-Oxo-6-methylthiohexanoic acid and Dihomomethionine. 2-Oxo-6-methylthiohexanoic acid + L-Amino acid <=> Dihomomethionine + 2-Oxo acid (R08626, EC 2.6.1.-). Catalysed by branched-chain amino acid aminotransferase: ilvE.
  2-(4'-Methylthio)butylmalic acid <=> 3-(4'-Methylthio)butylmalic acid (R08628, EC 4.2.1.170). Catalysed by 3-isopropylmalate/(R)-2-methylmalate dehydratase large subunit: leuC.
  2-(5'-Methylthio)pentylmalic acid <=> 3-(5'-Methylthio)pentylmalic acid (R08634, EC 4.2.1.170). Catalysed by 3-isopropylmalate/(R)-2-methylmalate dehydratase large subunit: leuC.
  2-(6'-Methylthio)hexylmalic acid <=> 3-(6'-Methylthio)hexylmalic acid (R08641, EC 4.2.1.170). Catalysed by 3-isopropylmalate/(R)-2-methylmalate dehydratase large subunit: leuC.
  2-(7'-Methylthio)heptylmalic acid <=> 3-(7'-Methylthio)heptylmalic acid (R08645, EC 4.2.1.170). Catalysed by 3-isopropylmalate/(R)-2-methylmalate dehydratase large subunit: leuC.

[Modules complete in this genome]
  Valine/isoleucine biosynthesis, pyruvate => valine / 2-oxobutanoate => isoleucine (M00019)
  Ornithine biosynthesis, glutamate => ornithine (M00028)
  Citrate cycle, first carbon oxidation, oxaloacetate => 2-oxoglutarate (M00010)
  Citrate cycle, second carbon oxidation, 2-oxoglutarate => oxaloacetate (M00011)
  Leucine biosynthesis, 2-oxoisovalerate => 2-oxoisocaproate (M00432)
  Pyruvate oxidation, pyruvate => acetyl-CoA (M00307)
